NCI_H226_Zielinski_2017_core (PhysiCelldFBA/dfba_sbml_models): Alanine and Aspartate Metabolism
Organism: Homo sapiens
5 reactions and 6 genes.
The model file names no subsystems; reactions are grouped by the subsystem or pathway that their identifiers have in BiGG, VMH, KEGG or MetaCyc, so a group may be only a fragment of its pathway.

- 2-Oxoglutarate + L-Alanine <=> L-Glutamate + Pyruvate in the cytosol. L-alanine transaminase (EC 2.6.1.2), encoded by GPT or GPT2.
- 2-Oxoglutarate + L-Aspartate <=> L-Glutamate + Oxaloacetate in the cytosol. aspartate transaminase (EC 2.6.1.1), encoded by GOT1.
- L-Asparagine + H2O => L-Aspartate + Ammonium in the mitochondrion. L-asparaginase (mitochondrial) (EC 3.5.1.1, 3.5.1.38, 3.5.5.4), encoded by ASRGL1.
- 2-Oxoglutarate + L-Aspartate <=> L-Glutamate + Oxaloacetate in the mitochondrion. aspartate transaminase (EC 2.6.1.1), encoded by GOT2.
- L-Aspartate + ATP + L-Glutamine + H2O => AMP + L-Asparagine + L-Glutamate + H+ + Diphosphate in the cytosol. asparagine synthase (glutamine-hydrolysing) (EC 6.3.5.4), encoded by ASNS or ASNS or ASNS.

Genes: GPT, GPT2, ASRGL1, ASNS, GOT1, GOT2